One subsystem of Phycisphaera-mikurensis (paromita98/RECONSTRUCTION-OF-GENOME-SCALE-METABOLIC-MODEL), a genome-scale metabolic model of Phycisphaera mikurensis: 4 reactions and 1 gene.

reaction | equation | compartment | EC | gene rule | PMID
Glyoxylate:NADP+ oxidoreductase (CoA-oxalylating) | Glyoxalate + NADP + CoA ⇌ NADPH + Oxalyl-CoA | cytosol | 1.2.1.17 | NC_017080_1_2069584_2068169 | -
Succinyl-CoA:oxalate CoA-transferase | H+ + Oxalate + Succinyl-CoA ⇌ Succinate + Oxalyl-CoA | cytosol | 2.8.3.2 | - | -
oxalyl-CoA carboxy-lyase (formyl-CoA-forming) | H+ + Oxalyl-CoA → CO2 + Formyl-CoA | cytosol | 4.1.1.8 | - | -
Formyl-CoA hydrolase | H2O + Formyl-CoA → 2 H+ + Formate + CoA | cytosol | 3.1.2.10 | - | -

Subsystem: oxalate degradation III